AGORA2 Enterobacter timonensis DSM 101775: Transport, periplasmatic (part 1 of 2)
Organism: Enterobacter timonensis DSM 101775
328 reactions.

1. (S)-propane-1,2-diol diffusion extracellular to periplasm
   (S)-propane-1,2-diol [extracellular space] ⇌ (S)-propane-1,2-diol [periplasm]

2. S-Propane-1,2-diol facilitated transport, periplasmatic
   (S)-propane-1,2-diol [periplasm] ⇌ (S)-propane-1,2-diol [cytosol]

3. 2-Dehydro-3-deoxy-D-gluconate diffusion extracellular to periplasm
   2-Dehydro-3-deoxy-D-gluconate [extracellular space] ⇌ 2-Dehydro-3-deoxy-D-gluconate [periplasm]

4. 2-dehydro-3-deoxy-D-gluconate transport via proton symport, reversible, periplasmatic
   2-Dehydro-3-deoxy-D-gluconate [periplasm] + proton [periplasm] ⇌ 2-Dehydro-3-deoxy-D-gluconate [cytosol] + proton [cytosol]

5. (3,4-dihydroxyphenyl)acetate diffusion extracellular to periplasm
   (3,4-dihydroxyphenyl)acetate [extracellular space] ⇌ (3,4-dihydroxyphenyl)acetate [periplasm]

6. (3,4-dihydroxyphenyl)acetate transport in via proton symport reversible, periplasmatic
   (3,4-dihydroxyphenyl)acetate [periplasm] + proton [periplasm] ⇌ (3,4-dihydroxyphenyl)acetate [cytosol] + proton [cytosol]

7. acetaldehyde diffusion extracellular to periplasm
   Acetaldehyde [extracellular space] ⇌ Acetaldehyde [periplasm]

8. Acetaldehyde Reversible Transport, periplasmatic
   Acetaldehyde [periplasm] ⇌ Acetaldehyde [cytosol]

9. N-acetyl-D-glucosamine diffusion extracellular to periplasm
   N-acetyl-D-glucosamine [extracellular space] ⇌ N-acetyl-D-glucosamine [periplasm]

10. N-Acetyl-D-glucosamine transport via PEP:Pyr PTS, periplasmatic
   N-acetyl-D-glucosamine [periplasm] + Phosphoenolpyruvate [cytosol] → N-acetyl-D-glucosamine 6-phosphate(2-) [cytosol] + Pyruvate [cytosol]

11. Transport of Pyruvate Reversible via Proton Symport, periplasmatic
   proton [periplasm] + Pyruvate [periplasm] ⇌ proton [cytosol] + Pyruvate [cytosol]

12. (R)-Acetoin diffusion extracellular to periplasm
   (R)-Acetoin [extracellular space] ⇌ (R)-Acetoin [periplasm]

13. R acetoin diffusion, periplasmatic
   (R)-Acetoin [periplasm] ⇌ (R)-Acetoin [cytosol]

14. acetate diffusion extracellular to periplasm
   Acetate [extracellular space] ⇌ Acetate [periplasm]

15. Acetate Reversible Transport via Proton Symport, periplasmatic
   Acetate [periplasm] + proton [periplasm] ⇌ Acetate [cytosol] + proton [cytosol]

16. Adenine diffusion extracellular to periplasm
   Adenine [extracellular space] ⇌ Adenine [periplasm]

17. adenine transport in via proton symport, reversible, periplasmatic
   Adenine [periplasm] + proton [periplasm] ⇌ Adenine [cytosol] + proton [cytosol]

18. Adenosine diffusion extracellular to periplasm
   Adenosine [extracellular space] ⇌ Adenosine [periplasm]

19. Adenosine Transport Cnt3, periplasmatic
   Adenosine [periplasm] + proton [periplasm] ⇌ Adenosine [cytosol] + proton [cytosol]

20. Adenosylcobalamin diffusion extracellular to periplasm
   Adenosylcobalamin [extracellular space] ⇌ Adenosylcobalamin [periplasm]

21. Adenosylcobalamin transport via ABC system, periplasmatic
   Adenosylcobalamin [periplasm] + ATP [cytosol] + Water [cytosol] → Adenosylcobalamin [cytosol] + ADP [cytosol] + proton [cytosol] + hydrogenphosphate [cytosol]

22. 2-Oxoglutarate diffusion extracellular to periplasm
   2-Oxoglutarate [extracellular space] ⇌ 2-Oxoglutarate [periplasm]

23. 2-oxoglutarate reversible transport via symport, periplasmatic
   2-Oxoglutarate [periplasm] + proton [periplasm] ⇌ 2-Oxoglutarate [cytosol] + proton [cytosol]

24. D-alanyl-D-alanine (DalaDala) transport via ABC system, periplasmatic
   D-Alanyl-D-alanine [periplasm] + ATP [cytosol] + Water [cytosol] → ADP [cytosol] + D-Alanyl-D-alanine [cytosol] + proton [cytosol] + hydrogenphosphate [cytosol]

25. D-alanine diffusion extracellular to periplasm
   D-alanine [extracellular space] ⇌ D-alanine [periplasm]

26. D-Alanine Transport via Proton Symport, periplasmatic
   D-alanine [periplasm] + proton [periplasm] ⇌ D-alanine [cytosol] + proton [cytosol]

27. L-alanine diffusion extracellular to periplasm
   L-alanine [extracellular space] ⇌ L-alanine [periplasm]

28. L-Alanine Reversible Transport via Proton Symport, periplasmatic
   L-alanine [periplasm] + proton [periplasm] ⇌ L-alanine [cytosol] + proton [cytosol]

29. Allantoin diffusion extracellular to periplasm
   Allantoin [extracellular space] ⇌ Allantoin [periplasm]

30. Allatoin transport in via proton symport, periplasmatic
   Allantoin [periplasm] + proton [periplasm] ⇌ Allantoin [cytosol] + proton [cytosol]

31. L-arabinose diffusion extracellular to periplasm
   L-arabinose [extracellular space] ⇌ L-arabinose [periplasm]

32. L-arabinose transport via ABC system, periplasmatic, EC 3.6.3.17
   L-arabinose [periplasm] + ATP [cytosol] + Water [cytosol] → ADP [cytosol] + L-arabinose [cytosol] + proton [cytosol] + hydrogenphosphate [cytosol]

33. L-arabinose transport via proton symport, periplasmatic
   L-arabinose [periplasm] + proton [periplasm] ⇌ L-arabinose [cytosol] + proton [cytosol]

34. Arbutin diffusion extracellular to periplasm
   Arbutin [extracellular space] ⇌ Arbutin [periplasm]

35. arbutin transport via PEP:Pyr PTS, periplasmatic
   Arbutin [periplasm] + Phosphoenolpyruvate [cytosol] → Arbutin 6-phosphate [cytosol] + Pyruvate [cytosol]

36. L-arginine diffusion extracellular to periplasm
   L-arginine [extracellular space] ⇌ L-arginine [periplasm]

37. L-arginine transport via ABC system, periplasmatic, EC 3.6.3.21
   L-arginine [periplasm] + ATP [cytosol] + Water [cytosol] → ADP [cytosol] + L-arginine [cytosol] + proton [cytosol] + hydrogenphosphate [cytosol]

38. Y+Lat2 Utilized Transport, periplasmatic
   L-arginine [periplasm] + Ornithine [cytosol] ⇌ L-arginine [cytosol] + Ornithine [periplasm]

39. ornithine transport via ABC system, periplasmatic, EC 3.6.3.21
   ATP [cytosol] + Water [cytosol] + Ornithine [periplasm] → ADP [cytosol] + proton [cytosol] + Ornithine [cytosol] + hydrogenphosphate [cytosol]

40. Ornithine diffusion extracellular to periplasm
   Ornithine [extracellular space] ⇌ Ornithine [periplasm]

41. L-asparagine diffusion extracellular to periplasm
   L-asparagine [extracellular space] ⇌ L-asparagine [periplasm]

42. L-asparagine reversible transport via proton symport, periplasmatic
   L-asparagine [periplasm] + proton [periplasm] ⇌ L-asparagine [cytosol] + proton [cytosol]

43. L-aspartate diffusion extracellular to periplasm
   L-aspartate [extracellular space] ⇌ L-aspartate [periplasm]

44. L-aspartate transport via ABC system, periplasmatic, EC 3.6.3.21
   L-aspartate [periplasm] + ATP [cytosol] + Water [cytosol] → ADP [cytosol] + L-aspartate [cytosol] + proton [cytosol] + hydrogenphosphate [cytosol]

45. L-asparate transport via proton symport (3 H), periplasmatic
   L-aspartate [periplasm] + 3 proton [periplasm] → L-aspartate [cytosol] + 3 proton [cytosol]

46. R 2 3 Butanediol diffusion extracellular to periplasm
   R R 2 3 Butanediol [extracellular space] ⇌ R R 2 3 Butanediol [periplasm]

47. R R butanediol transport inout via diffusion reversible, periplasmatic
   R R 2 3 Butanediol [cytosol] ⇌ R R 2 3 Butanediol [periplasm]

48. Biotin diffusion extracellular to periplasm
   Biotin [extracellular space] ⇌ Biotin [periplasm]

49. Biotin Reversible Transport via Proton Symport, periplasmatic
   Biotin [periplasm] + proton [periplasm] ⇌ Biotin [cytosol] + proton [cytosol]

50. butanesulfonate diffusion extracellular to periplasm
   butanesulfonate [extracellular space] ⇌ butanesulfonate [periplasm]

51. butanesulfonate transport via ABC system, periplasmatic
   ATP [cytosol] + butanesulfonate [periplasm] + Water [cytosol] → ADP [cytosol] + butanesulfonate [cytosol] + proton [cytosol] + hydrogenphosphate [cytosol]

52. Benzamide transport via proton symport, periplasm
   Benzamide [periplasm] + proton [periplasm] ⇌ Benzamide [cytosol] + proton [cytosol]

53. beta-glucuronidase reaction product export Benzoate, periplasmatic
   benzoate [cytosol] → benzoate [periplasm]

54. benzoate diffusion extracellular to periplasm
   benzoate [extracellular space] ⇌ benzoate [periplasm]

55. calcium(2+) diffusion extracellular to periplasm, EC 3.6.3.8
   calcium(2+) [extracellular space] ⇌ calcium(2+) [periplasm]

56. Calcium transport via proton antiport, irreversible, periplasmatic
   calcium(2+) [periplasm] + proton [cytosol] → calcium(2+) [cytosol] + proton [periplasm]

57. Cob(I)alamin diffusion extracellular to periplasm
   Cob(I)alamin [extracellular space] ⇌ Cob(I)alamin [periplasm]

58. Cob(1)alamin transport via ABC system, periplasmatic, EC 3.6.3.33
   ATP [cytosol] + Cob(I)alamin [periplasm] + Water [cytosol] → ADP [cytosol] + Cob(I)alamin [cytosol] + proton [cytosol] + hydrogenphosphate [cytosol]

59. cadmium transport out via ABC system, periplasmatic
   ATP [cytosol] + Cadmium [cytosol] + Water [cytosol] → ADP [cytosol] + Cadmium [periplasm] + proton [cytosol] + hydrogenphosphate [cytosol]

60. Cadmium diffusion extracellular to periplasm
   Cadmium [extracellular space] ⇌ Cadmium [periplasm]

61. cellobiose diffusion extracellular to periplasm
   cellobiose [extracellular space] ⇌ cellobiose [periplasm]

62. cellobiose transport via PEPPyr PTS, periplasmatic
   cellobiose [periplasm] + Phosphoenolpyruvate [cytosol] → 6-Phospho-beta-D-glucosyl-(1,4)-D-glucose [cytosol] + Pyruvate [cytosol]

63. L-cysteinylglycine diffusion extracellular to periplasm
   L-cysteinylglycine [extracellular space] ⇌ L-cysteinylglycine [periplasm]

64. L-cysteinylglycine transport via ABC system, periplasmatic
   ATP [cytosol] + L-cysteinylglycine [periplasm] + Water [cytosol] → ADP [cytosol] + L-cysteinylglycine [cytosol] + proton [cytosol] + hydrogenphosphate [cytosol]

65. Choline diffusion extracellular to periplasm
   Choline [extracellular space] ⇌ Choline [periplasm]

66. choline transport via proton symport, reversible, periplasmatic
   Choline [periplasm] + proton [periplasm] ⇌ Choline [cytosol] + proton [cytosol]

67. Citrate diffusion extracellular to periplasm
   Citrate [extracellular space] ⇌ Citrate [periplasm]

68. citrate transport in via proton symport, periplasmatic
   Citrate [periplasm] + proton [periplasm] → Citrate [cytosol] + proton [cytosol]

69. Citrate transport via succinate antiport, periplasmatic
   Citrate [periplasm] + Succinate [cytosol] ⇌ Citrate [cytosol] + Succinate [periplasm]

70. Succintate transport via proton symport (3 H), periplasmatic
   3 proton [periplasm] + Succinate [periplasm] → 3 proton [cytosol] + Succinate [cytosol]

71. succinate transport via proton symport, periplasmatic
   proton [periplasm] + Succinate [periplasm] ⇌ proton [cytosol] + Succinate [cytosol]

72. Succinate diffusion extracellular to periplasm
   Succinate [extracellular space] ⇌ Succinate [periplasm]

73. iron (III) dicitrate transport via ABC system, periplasmatic
   ATP [cytosol] + 2 Citrate [periplasm] + Fe3+ [periplasm] + Water [cytosol] → ADP [cytosol] + 2 Citrate [cytosol] + Fe3+ [cytosol] + proton [cytosol] + hydrogenphosphate [cytosol]

74. Chloride diffusion extracellular to periplasm
   Chloride [extracellular space] ⇌ Chloride [periplasm]

75. Chloride/proton antiport, periplasmatic
   2 Chloride [periplasm] + proton [cytosol] ⇌ 2 Chloride [cytosol] + proton [periplasm]

76. Chloride uptake extracellular irreversible, periplasmatic
   Chloride [periplasm] → Chloride [cytosol]

77. carbon dioxide diffusion extracellular to periplasm
   Carbon dioxide [extracellular space] ⇌ Carbon dioxide [periplasm]

78. CO2 Transporter via Diffusion, periplasmatic
   Carbon dioxide [periplasm] ⇌ Carbon dioxide [cytosol]

79. Co2+ diffusion extracellular to periplasm
   Co2+ [extracellular space] ⇌ Co2+ [periplasm]

80. cobalt transport in/out via permease (no H+), periplasmatic
   Co2+ [cytosol] ⇌ Co2+ [periplasm]

81. Cobalt transport via ABC system, periplasmatic
   ATP [cytosol] + Co2+ [periplasm] + Water [cytosol] → ADP [cytosol] + Co2+ [cytosol] + proton [cytosol] + hydrogenphosphate [cytosol]

82. cytosine diffusion extracellular to periplasm
   cytosine [extracellular space] ⇌ cytosine [periplasm]

83. cytosine transport in via proton symport, periplasmatic
   cytosine [periplasm] + proton [periplasm] → cytosine [cytosol] + proton [cytosol]

84. Cu2+ diffusion extracellular to periplasm
   Cu2+ [extracellular space] ⇌ Cu2+ [periplasm]

85. Copper transport via ABC system, periplasmatic
   ATP [cytosol] + Cu2+ [periplasm] + Water [cytosol] → ADP [cytosol] + Cu2+ [cytosol] + proton [cytosol] + hydrogenphosphate [cytosol]

86. Copper export via ATPase, periplasmatic
   ATP [cytosol] + Cu2+ [cytosol] + Water [cytosol] → ADP [cytosol] + Cu2+ [periplasm] + proton [cytosol] + hydrogenphosphate [cytosol]

87. Cytidine diffusion extracellular to periplasm
   Cytidine [extracellular space] ⇌ Cytidine [periplasm]

88. Cytidine Transport in via Proton Symport, Reversible, periplasmatic
   Cytidine [periplasm] + proton [periplasm] ⇌ Cytidine [cytosol] + proton [cytosol]

89. 2-deoxyadenosine diffusion extracellular to periplasm
   2-deoxyadenosine [extracellular space] ⇌ 2-deoxyadenosine [periplasm]

90. deoxyadenosine transport in via proton symport reversible, periplasmatic
   2-deoxyadenosine [periplasm] + proton [periplasm] ⇌ 2-deoxyadenosine [cytosol] + proton [cytosol]

91. Deoxycytidine diffusion extracellular to periplasm
   Deoxycytidine [extracellular space] ⇌ Deoxycytidine [periplasm]

92. deoxycytidine transport in via proton symport reversible, periplasmatic
   Deoxycytidine [periplasm] + proton [periplasm] ⇌ Deoxycytidine [cytosol] + proton [cytosol]

93. Deoxyguanosine diffusion extracellular to periplasm
   Deoxyguanosine [extracellular space] ⇌ Deoxyguanosine [periplasm]

94. Deoxyguanosine transport via proton symport reversible, periplasmatic
   Deoxyguanosine [periplasm] + proton [periplasm] ⇌ Deoxyguanosine [cytosol] + proton [cytosol]

95. Deoxyinosine diffusion extracellular to periplasm
   Deoxyinosine [extracellular space] ⇌ Deoxyinosine [periplasm]

96. deoxyinosine transport in via proton symport, periplasmatic
   Deoxyinosine [periplasm] + proton [periplasm] → Deoxyinosine [cytosol] + proton [cytosol]

97. Deoxyuridine diffusion extracellular to periplasm
   Deoxyuridine [extracellular space] ⇌ Deoxyuridine [periplasm]

98. deoxyuridine transport in via proton symport, periplasmatic
   Deoxyuridine [periplasm] + proton [periplasm] → Deoxyuridine [cytosol] + proton [cytosol]

99. ethanesulfonate diffusion extracellular to periplasm
   ethanesulfonate [extracellular space] ⇌ ethanesulfonate [periplasm]

100. ethanesulfonate transport via ABC system, periplasmatic
   ATP [cytosol] + ethanesulfonate [periplasm] + Water [cytosol] → ADP [cytosol] + ethanesulfonate [cytosol] + proton [cytosol] + hydrogenphosphate [cytosol]

101. ethanol diffusion extracellular to periplasm
   Ethanol [extracellular space] ⇌ Ethanol [periplasm]

102. ethanol reversible transport via proton symport, periplasmatic
   Ethanol [periplasm] + proton [periplasm] ⇌ Ethanol [cytosol] + proton [cytosol]

103. Fe2+ diffusion extracellular to periplasm
   Fe2+ [extracellular space] ⇌ Fe2+ [periplasm]

104. Transport of Iron (Fe2+) , periplasmatic
   Fe2+ [periplasm] → Fe2+ [cytosol]

105. Fe3+ diffusion extracellular to periplasm
   Fe3+ [extracellular space] ⇌ Fe3+ [periplasm]

106. iron (III) transport via ABC system, periplasmatic, EC 3.6.3.30
   ATP [cytosol] + Fe3+ [periplasm] + Water [cytosol] → ADP [cytosol] + Fe3+ [cytosol] + proton [cytosol] + hydrogenphosphate [cytosol]

107. iron III transport, periplasmatic
   Fe3+ [periplasm] → Fe3+ [cytosol]

108. Ferrichrome diffusion extracellular to periplasm
   Ferrichrome [extracellular space] ⇌ Ferrichrome [periplasm]

109. Ferrichrome transport via ABC module, periplasmatic, EC 3.6.3.34
   ATP [cytosol] + Ferrichrome [periplasm] + Water [cytosol] → ADP [cytosol] + Ferrichrome [cytosol] + proton [cytosol] + hydrogenphosphate [cytosol]

110. Formate diffusion extracellular to periplasm
   Formate [extracellular space] ⇌ Formate [periplasm]

111. formate transport in via proton symport, periplasmatic
   Formate [periplasm] + proton [periplasm] ⇌ Formate [cytosol] + proton [cytosol]

112. D-Fructose diffusion extracellular to periplasm
   D-Fructose [extracellular space] ⇌ D-Fructose [periplasm]

113. D-fructose transport via PEP:Pyr PTS, periplasmatic
   D-Fructose [periplasm] + Phosphoenolpyruvate [cytosol] → D-Fructose 1-phosphate [cytosol] + Pyruvate [cytosol]

114. Fumarate diffusion extracellular to periplasm
   Fumarate [extracellular space] ⇌ Fumarate [periplasm]

115. fumarate reversible transport via symport, periplasmatic
   Fumarate [periplasm] + proton [periplasm] ⇌ Fumarate [cytosol] + proton [cytosol]

116. galactitol diffusion extracellular to periplasm
   galactitol [extracellular space] ⇌ galactitol [periplasm]

117. Galactitol transport via PEP:Pyr PTS, periplasmatic
   galactitol [periplasm] + Phosphoenolpyruvate [cytosol] → Galactitol 1-phosphate [cytosol] + Pyruvate [cytosol]

118. galacturonate transport in via proton symport, periplasmatic
   D-Galacturonate [cytosol] + proton [cytosol] ⇌ D-Galacturonate [periplasm] + proton [periplasm]

119. D-Galacturonate diffusion extracellular to periplasm
   D-Galacturonate [extracellular space] ⇌ D-Galacturonate [periplasm]

120. D-Galactose diffusion extracellular to periplasm
   D-Galactose [extracellular space] ⇌ D-Galactose [periplasm]

121. D-galactose transport via ABC system, periplasmatic, EC 3.6.3.17
   ATP [cytosol] + D-Galactose [periplasm] + Water [cytosol] → ADP [cytosol] + D-Galactose [cytosol] + proton [cytosol] + hydrogenphosphate [cytosol]

122. D-Galactose Transport via Proton Symport, periplasmatic
   D-Galactose [periplasm] + 2 proton [periplasm] ⇌ D-Galactose [cytosol] + 2 proton [cytosol]

123. D-Glucosamine diffusion extracellular to periplasm
   D-Glucosamine [extracellular space] ⇌ D-Glucosamine [periplasm]

124. D-glucosamine transport via PEP:Pyr PTS, periplasmatic
   D-Glucosamine [periplasm] + Phosphoenolpyruvate [cytosol] → D-Glucosamine 6-phosphate [cytosol] + Pyruvate [cytosol]

125. glycolaldehyde diffusion extracellular to periplasm
   glycolaldehyde [extracellular space] ⇌ glycolaldehyde [periplasm]

126. Glycoaldehydye reversible transport, periplasmatic
   glycolaldehyde [periplasm] ⇌ glycolaldehyde [cytosol]

127. D-gluconate diffusion extracellular to periplasm
   D-gluconate [extracellular space] ⇌ D-gluconate [periplasm]

128. D-gluconate transport via proton symport, reversible, periplasmatic
   D-gluconate [periplasm] + proton [periplasm] ⇌ D-gluconate [cytosol] + proton [cytosol]

129. D-glucarate(2-) diffusion extracellular to periplasm
   D-glucarate(2-) [extracellular space] ⇌ D-glucarate(2-) [periplasm]

130. glucarate transport in via proton symport, periplasmatic
   D-glucarate(2-) [periplasm] + proton [periplasm] ⇌ D-glucarate(2-) [cytosol] + proton [cytosol]

131. D-glucuronate diffusion extracellular to periplasm
   D-glucuronate [extracellular space] ⇌ D-glucuronate [periplasm]

132. glucuronate transport in via proton symport, periplasmatic
   D-glucuronate [periplasm] + proton [periplasm] ⇌ D-glucuronate [cytosol] + proton [cytosol]

133. D-glucose diffusion extracellular to periplasm
   D-glucose [extracellular space] ⇌ D-glucose [periplasm]

134. D-glucose transport via ABC system, periplasmatic, EC 3.6.3.17
   ATP [cytosol] + D-glucose [periplasm] + Water [cytosol] → ADP [cytosol] + D-glucose [cytosol] + proton [cytosol] + hydrogenphosphate [cytosol]

135. D-glucose transport via PEP:Pyr PTS, periplasmatic
   D-glucose [periplasm] + Phosphoenolpyruvate [cytosol] → D-Glucose 6-phosphate [cytosol] + Pyruvate [cytosol]

136. D-glucose transport in via proton symport, periplasmatic
   D-glucose [periplasm] + proton [periplasm] → D-glucose [cytosol] + proton [cytosol]

137. L-glutamine diffusion extracellular to periplasm
   L-glutamine [extracellular space] ⇌ L-glutamine [periplasm]

138. L-glutamine transport via ABC system, periplasmatic, EC 3.6.3.21
   ATP [cytosol] + L-glutamine [periplasm] + Water [cytosol] → ADP [cytosol] + L-glutamine [cytosol] + proton [cytosol] + hydrogenphosphate [cytosol]

139. L-glutamate diffusion extracellular to periplasm
   L-glutamate [extracellular space] ⇌ L-glutamate [periplasm]

140. L-glutamate transport via ABC system, periplasmatic, EC 3.6.3.21
   ATP [cytosol] + L-glutamate [periplasm] + Water [cytosol] → ADP [cytosol] + L-glutamate [cytosol] + proton [cytosol] + hydrogenphosphate [cytosol]

141. L-glutamate transport via proton symport, reversible, periplasmatic
   L-glutamate [periplasm] + proton [periplasm] ⇌ L-glutamate [cytosol] + proton [cytosol]

142. Major Facilitator (Mfs) Tcdb:2.A.18.6.3, periplasmatic
   L-glutamate [periplasm] + Sodium [periplasm] → L-glutamate [cytosol] + Sodium [cytosol]

143. glycine betaine diffusion extracellular to periplasm
   glycine betaine [extracellular space] ⇌ glycine betaine [periplasm]

144. Glycine betaine transport via ABC system, periplasmatic
   ATP [cytosol] + glycine betaine [periplasm] + Water [cytosol] → ADP [cytosol] + glycine betaine [cytosol] + proton [cytosol] + hydrogenphosphate [cytosol]

145. Glycine betaine transport via proton symport, reversible, periplasmatic
   glycine betaine [periplasm] + proton [periplasm] ⇌ glycine betaine [cytosol] + proton [cytosol]

146. Glycerol 3-phosphate diffusion extracellular to periplasm
   Glycerol 3-phosphate [extracellular space] ⇌ Glycerol 3-phosphate [periplasm]

147. sn-Glycerol 3-phosphate transport via ABC system, periplasmatic, EC 3.6.3.20
   ATP [cytosol] + Glycerol 3-phosphate [periplasm] + Water [cytosol] → ADP [cytosol] + Glycerol 3-phosphate [cytosol] + proton [cytosol] + hydrogenphosphate [cytosol]

148. Gly-Cys diffusion extracellular to periplasm
   Gly-Cys [extracellular space] ⇌ Gly-Cys [periplasm]

149. Gly-Cys ABC transporter, periplasmatic
   ATP [cytosol] + Gly-Cys [periplasm] + Water [cytosol] → ADP [cytosol] + Gly-Cys [cytosol] + proton [cytosol] + hydrogenphosphate [cytosol]

150. Glycerol diffusion extracellular to periplasm
   Glycerol [extracellular space] ⇌ Glycerol [periplasm]

151. Glycerol Transport via Channel, periplasmatic
   Glycerol [cytosol] ⇌ Glycerol [periplasm]

152. Glycine diffusion extracellular to periplasm
   Glycine [extracellular space] ⇌ Glycine [periplasm]

153. Glycine Reversible Transport via Proton Symport, periplasmatic
   Glycine [periplasm] + proton [periplasm] ⇌ Glycine [cytosol] + proton [cytosol]

154. Guanosine diffusion extracellular to periplasm
   Guanosine [extracellular space] ⇌ Guanosine [periplasm]

155. Guanosine Transport in via Proton Symport Reversible, periplasmatic
   Guanosine [periplasm] + proton [periplasm] ⇌ Guanosine [cytosol] + proton [cytosol]

156. Reduced glutathione diffusion extracellular to periplasm
   Reduced glutathione [extracellular space] ⇌ Reduced glutathione [periplasm]

157. Reduced glutathione import via ABC system, periplasmatic
   ATP [cytosol] + Reduced glutathione [periplasm] + Water [cytosol] → ADP [cytosol] + Reduced glutathione [cytosol] + proton [cytosol] + hydrogenphosphate [cytosol]

158. Water diffusion extracellular to periplasm
   Water [extracellular space] ⇌ Water [periplasm]

159. H2O Transport via Diffusion, periplasmatic
   Water [periplasm] ⇌ Water [cytosol]

160. Hexadecanoate (n-C16:0) diffusion extracellular to periplasm
   Hexadecanoate (n-C16:0) [extracellular space] ⇌ Hexadecanoate (n-C16:0) [periplasm]

161. Hexadecanoate transport via proton symport, periplasmatic
   proton [periplasm] + Hexadecanoate (n-C16:0) [periplasm] → proton [cytosol] + Hexadecanoate (n-C16:0) [cytosol]

162. hexanesulfonate diffusion extracellular to periplasm
   hexanesulfonate [extracellular space] ⇌ hexanesulfonate [periplasm]

163. hexanesulfonate transport via ABC system, periplasmatic
   ATP [cytosol] + Water [cytosol] + hexanesulfonate [periplasm] → ADP [cytosol] + proton [cytosol] + hexanesulfonate [cytosol] + hydrogenphosphate [cytosol]

164. Mercury (Hg+2) ABC transporter, periplasmatic
   ATP [cytosol] + Water [cytosol] + Hg2+ [cytosol] → ADP [cytosol] + proton [cytosol] + Hg2+ [periplasm] + hydrogenphosphate [cytosol]

165. Hg2+ diffusion extracellular to periplasm
   Hg2+ [extracellular space] ⇌ Hg2+ [periplasm]